Pathway: Glycerolipid metabolism - Pectobacterium atrosepticum SCRI1043
KEGG pathway eca00561
Organism: Pectobacterium atrosepticum SCRI1043 (Prokaryotes > Bacteria > Enterobacteria > Pectobacterium)
Genes are placed on KEGG's reference pathway by orthology. The organism may not use every step.
Class: Metabolism > Lipid metabolism

Reactions:
* sn-Glycerol 3-phosphate => 1-Acyl-sn-glycerol 3-phosphate. sn-Glycerol 3-phosphate + Acyl-CoA <=> 1-Acyl-sn-glycerol 3-phosphate + CoA (R00851, EC 2.3.1.15). Catalysed by glycerol-3-phosphate O-acyltransferase: plsB (ECA0628).
* 1-Acyl-sn-glycerol 3-phosphate => Phosphatidate. Phosphatidate + CoA <=> 1-Acyl-sn-glycerol 3-phosphate + Acyl-CoA (R02241, EC 2.3.1.51). Catalysed by 1-acyl-sn-glycerol-3-phosphate acyltransferase: plsC (ECA0346).
* Glycerol => sn-Glycerol 3-phosphate. ATP + Glycerol <=> ADP + sn-Glycerol 3-phosphate (R00847, EC 2.7.1.30). Catalysed by glycerol kinase: glpK (ECA4267).
* Acyl phosphate + sn-Glycerol 3-phosphate => 1-Acyl-sn-glycerol 3-phosphate. Acyl phosphate + sn-Glycerol 3-phosphate <=> 1-Acyl-sn-glycerol 3-phosphate + Orthophosphate (R12241, EC 2.3.1.275). Catalysed by acyl phosphate:glycerol-3-phosphate acyltransferase: ECA3591.
* 1,2-Diacyl-sn-glycerol => Phosphatidate. ATP + 1,2-Diacyl-sn-glycerol <=> ADP + Phosphatidate (R02240, EC 2.7.1.107). Catalysed by diacylglycerol kinase (ATP): dgkA (ECA0629).
* Digalactosyl-diacylglycerol => 1,2-Diacyl-3-beta-D-galactosyl-sn-glycerol. Digalactosyl-diacylglycerol + H2O <=> 1,2-Diacyl-3-beta-D-galactosyl-sn-glycerol + D-Galactose (R04470, EC 3.2.1.22). Catalysed by alpha-galactosidase: rafA (ECA0754).
* Glycerol <=> Glycerone. Glycerol + NAD+ <=> Glycerone + NADH + H+ (R01034, EC 1.1.1.6). Catalysed by glycerol dehydrogenase: gldA (ECA0846).
* D-Glycerate => 2-Phospho-D-glycerate. D-Glycerate + ATP <=> 2-Phospho-D-glycerate + ADP (R08572, EC 2.7.1.165). Catalysed by glycerate 2-kinase: garK (ECA3572).
* Glycerol <=> D-Glyceraldehyde. Glycerol + NADP+ <=> D-Glyceraldehyde + NADPH + H+ (R01041, EC 1.1.1.2). Catalysed by alcohol dehydrogenase (NADP+): ECA3950.
* Acyl-[acyl-carrier protein] => Acyl phosphate. Acyl-[acyl-carrier protein] + Orthophosphate <=> Acyl phosphate + Acyl-carrier protein (R12240, EC 2.3.1.274). Catalysed by phosphate acyltransferase: plsX (ECA1794).
